AGORA2 Escherichia coli KTE115: Starch and sucrose metabolism
Organism: Escherichia coli KTE115
25 reactions and 33 genes.

- cellobiose + H2O -> 2 D-glucose in the cytosol. 1,4-beta-D-Glucan glucohydrolase (EC 3.2.1.21), encoded by WP_023063648.1.
- H2O + alpha-Methyl-D-glucoside <-> D-glucose + methanol in the cytosol. beta-glucosidase (methyl-alpha-D-glucoside) (EC 3.2.1.21), encoded by WP_023063648.1.
- H2O + beta-Methylglucoside <-> D-glucose + methanol in the cytosol. beta-glucosidase (EC 3.2.1.21), encoded by WP_023063648.1.
- 2 Sucrose <-> 1F-beta-D-Fructosylsucrose + D-glucose in the cytosol. Sucrose:sucrose 1F-beta-D-fructosyltransferase, encoded by WP_001305916.1 or A1Y1_RS18765.
- ATP + cellobiose -> 6-Phospho-beta-D-glucosyl-(1,4)-D-glucose + ADP + H+ in the cytosol. beta-glucoside kinase, cellobiose kinase, encoded by WP_001550954.1 or A1Y1_RS17955.
- ADP alpha-D-glucoside(2-) -> ADP + Glycogen + H+ in the cytosol. glycogen synthase (ADPGlc) (EC 2.4.1.21), encoded by A1Y1_RS06090.
- Glycogen + phosphate -> D-Glucose 1-phosphate in the cytosol. glycogen phosphorylase, encoded by (WP_001551766.1 or A1Y1_RS06155) or (WP_000993450.1 or A1Y1_RS06095).
- 3-Phospho-D-glyceroyl phosphate + D-Glucose 1-phosphate -> 3-Phospho-D-glycerate + Alpha-D-Glucose 1,6-bisphosphate in the cytosol. 3 phospho D glyceroyl phosphate alpha D glucose 1 phosphate 6 phosphotransferase, encoded by A1Y1_RS03440.
- 2 D-Glucose 1-phosphate + H+ -> Alpha-D-Glucose 1,6-bisphosphate + D-glucose in the cytosol. D Glucose 1 phosphate D glucose 1 phosphate 6 phosphotransferase irreversible, encoded by WP_001296796.1.
- maltopentaose + phosphate <-> D-Glucose 1-phosphate + Maltotetraose in the cytosol. Maltodextrin phosphorylase (maltopentaose) (EC 2.4.1.1), encoded by WP_001551766.1 or A1Y1_RS06155.
- Maltohexaose + phosphate <-> D-Glucose 1-phosphate + maltopentaose in the cytosol. Maltodextrin phosphorylase (maltohexaose) (EC 2.4.1.1), encoded by WP_001551766.1 or A1Y1_RS06155.
- maltoheptaose + phosphate <-> D-Glucose 1-phosphate + Maltohexaose in the cytosol. Maltodextrin phosphorylase (maltoheptaose) (EC 2.4.1.1), encoded by A1Y1_RS06155 or WP_001551766.1.
- Maltose + Maltohexaose -> D-glucose + maltoheptaose in the cytosol. Amylomaltase (maltohexaose) (EC 2.4.1.25), encoded by A1Y1_RS06160.
- Maltose + maltopentaose -> D-glucose + Maltohexaose in the cytosol. Amylomaltase (maltopentaose) (EC 2.4.1.25), encoded by A1Y1_RS06160.
- Maltose + Maltotetraose -> D-glucose + maltopentaose in the cytosol. Amylomaltase (maltotetraose) (EC 2.4.1.25), encoded by A1Y1_RS06160.
- H2O + Maltose 6-phosphate -> D-Glucose 6-phosphate + D-glucose in the cytosol. maltose-6-phosphate hydrolase (EC 3.2.1.122), encoded by A1Y1_RS04605.
- D-Glucose 6-phosphate + UDPglucose -> H+ + alpha,alpha-Trehalose 6-phosphate + UDP in the cytosol. alpha,alpha-trehalose-phosphate synthase (UDP-forming) (EC 2.4.1.15), encoded by A1Y1_RS13835.
- H2O + alpha,alpha-Trehalose 6-phosphate -> D-Glucose 6-phosphate + D-glucose in the cytosol. trehalose-6-phosphate hydrolase (EC 3.2.1.93), encoded by A1Y1_RS01735.
- H2O + alpha,alpha-Trehalose 6-phosphate -> phosphate + Trehalose in the cytosol. trehalose-phosphatase (EC 3.1.3.12), encoded by A1Y1_RS13830.
- Trehalose <-> Maltose in the cytosol. maltose trehalose isomerase (EC 5.4.99.16), encoded by A1Y1_RS26790 or A1Y1_RS26785.
- Maltose + maltotriose -> D-glucose + Maltotetraose in the cytosol. Amylomaltase (maltotriose) (EC 2.4.1.25), encoded by A1Y1_RS06160.
- H2O + Maltose -> 2 D-glucose in the cytosol. Alpha-Glucosidase (EC 3.2.1.20), encoded by (WP_000854250.1 or WP_001550348.1 or A1Y1_RS19600 or WP_001596215.1) or A1Y1_RS22060.
- Acetyl-CoA + Maltose <-> Acetyl-maltose + CoA in the cytosol. maltose O-acetyltransferase (EC 2.3.1.79), encoded by WP_000102564.1 or A1Y1_RS21770.
- H2O + Trehalose -> 2 D-glucose in the cytosol. Alpha, Alpha-Trehalase (EC 3.2.1.28), encoded by (WP_000934216.1 or A1Y1_RS17575 or WP_001550990.1) or A1Y1_RS05565 or (WP_001551153.1 or A1Y1_RS15230).
- H2O + UDPglucose -> D-Glucose 1-phosphate + 2 H+ + UMP in the cytosol. UDPglucose Pyrophosphohydrolase (EC 3.6.1.45, 3.6.1.8, 3.6.1.9), encoded by A1Y1_RS21665.